One subsystem of Path2Models BMID000000141978, a genome-scale metabolic model of Rickettsia akari (strain Hartford): 17 reactions and 6 genes.
The model assigns no subsystems; reactions are grouped by the KEGG pathway of their KEGG reaction, so a group may be only a fragment of its pathway. Arrows are two-way because the pipeline did not curate directions.

reaction | equation | compartment | EC | gene rule | PMID
dihydrofolate:NAD+ oxidoreductase | H(+) + NADH(2-) + folate <-> dihydrofolate(2-) + NAD(+) | intracellular | 1.5.1.3 | A1C_00205 | -
5,6,7,8-tetrahydrofolate:NAD+ oxidoreductase | H(+) + NADH(2-) + dihydrofolate(2-) <-> (6S)-5,6,7,8-tetrahydrofolate + NAD(+) | intracellular | 1.5.1.3 | A1C_00205 | -
5,6,7,8-tetrahydrofolate:NAD+ oxidoreductase | 2 H(+) + 2 NADH(2-) + folate <-> (6S)-5,6,7,8-tetrahydrofolate + 2 NAD(+) | intracellular | 1.5.1.3 | A1C_00205 | -
5,6,7,8-tetrahydrofolate:NADP+ oxidoreductase | H(+) + dihydrofolate(2-) + NADPH <-> NADP(+) + (6S)-5,6,7,8-tetrahydrofolate | intracellular | 1.5.1.3 | A1C_00205 | -
dihydrofolate:NADP+ oxidoreductase | H(+) + NADPH + folate <-> dihydrofolate(2-) + NADP(+) | intracellular | 1.5.1.3 | A1C_00205 | -
7,8-dihydropteroate:L-glutamate ligase (ADP-forming) | H(+) + dihydrofolate(2-) + ADP + phosphate <-> ATP + L-glutamate + 7,8-dihydropteroate | intracellular | 6.3.2.12, 6.3.2.17 | A1C_03665 | -
Tetrahydrofolyl-[Glu](n):L-glutamate gamma-ligase (ADP-forming) | Tetrahydrofolyl-[Glu](n) + ATP + L-glutamate <-> Tetrahydrofolyl-[Glu](n) + ADP + phosphate | intracellular | 6.3.2.17 | A1C_03665 | -
Tetrahydrofolate:L-glutamate gamma-ligase (ADP-forming) | ATP + (6S)-5,6,7,8-tetrahydrofolate + L-glutamate <-> a tetrahydrofolate-glutamate + ADP + phosphate | intracellular | 6.3.2.17 | A1C_03665 | -
5,6,7,8-tetrahydrofolate:NADP+ oxidoreductase | 2 H(+) + 2 NADPH + folate <-> 2 NADP(+) + (6S)-5,6,7,8-tetrahydrofolate | intracellular | 1.5.1.3 | A1C_00205 | -
7-aminomethyl-7-carbaguanine:NADP+ oxidoreductase | 3 H(+) + 7-cyano-7-deazaguanine + 2 NADPH <-> 7-ammoniomethyl-7-deazaguanine + 2 NADP(+) | intracellular | 1.7.1.13 | A1C_00555 | -
GTP 8,9-hydrolase | H(+) + H2O + GTP <-> Formamidopyrimidine nucleoside triphosphate | intracellular | 3.5.4.16 | A1C_02870 | -
formamidopyrimidine nucleoside triphosphate amidohydrolase | H2O + Formamidopyrimidine nucleoside triphosphate <-> 2 H(+) + formate + triaminopyrimidine triphosphate | intracellular | 3.5.4.16 | A1C_02870 | -
2,5-Diaminopyrimidine nucleoside triphosphate mutase | H(+) + triaminopyrimidine triphosphate <-> 2,5-Diamino-6-(5'-triphosphoryl-3',4'-trihydroxy-2'-oxopentyl)- amino-4-oxopyrimidine | intracellular | 3.5.4.16 | A1C_02870 | -
2-Amino-4-hydroxy-6-(erythro-1,2,3-trihydroxypropyl) dihydropteridine triphosphate hydrolase | H(+) + H2O + 7,8-dihydroneopterin 3'-triphosphate(4-) <-> 2,5-Diamino-6-(5'-triphosphoryl-3',4'-trihydroxy-2'-oxopentyl)- amino-4-oxopyrimidine | intracellular | 3.5.4.16 | A1C_02870 | -
7-carboxy-7-carbaguanine:ammonia ligase (ADP-forming) | H(+) + H2O + 7-cyano-7-deazaguanine + ADP + phosphate <-> NH4(+) + ATP + 7-carboxy-7-deazaguanine | intracellular | 6.3.4.20 | A1C_05455 | -
2-amino-4-hydroxy-6-(erythro-1,2,3-trihydroxypropyl) dihydropteridine triphosphate lyase | H(+) + triphosphate(4-) + 6-pyruvoyl-5,6,7,8-tetrahydropterin <-> H(+) + 7,8-dihydroneopterin 3'-triphosphate(4-) | intracellular | 4.2.3.12 | A1C_01290 | -
7,8-dihydroneopterin 3'-triphosphate acetaldehyde-lyase (6-carboxy-5,6,7,8-tetrahydropterin and triphosphate-forming) | H(+) + H2O + 7,8-dihydroneopterin 3'-triphosphate(4-) <-> 2 H(+) + 6-carboxy-5,6,7,8-tetrahydropterin + triphosphate(4-) + acetaldehyde | intracellular | 4.1.2.50 | A1C_01290 | -

Genes: A1C_00205, A1C_03665, A1C_02870, A1C_01290, A1C_05455, A1C_00555

Subsystem: Folate biosynthesis